Oxidative phosphorylation in an organism or community that the file does not name
Subsystem of workspaceWorkingMsiModel25Aug (franciscozorrilla/Chalmers-iGEM2018), a genome-scale metabolic model of an organism or community that the file does not name. It holds 6 reactions and 270 genes.

1. HMR_3975, EC 3.6.1.1
   H2O + PPi => 2 Pi  (system)
   Genes: LHPP or PPA2 or PRUNE1 or PPA1

2. HMR_6911, EC 1.5.5.1
   FADH2 + ubiquinone <=> FAD + ubiquinol  (system)
   Genes: ETFB or ETFA or SDHC or ETFDH

3. HMR_6916, EC 3.6.1.3, 3.6.1.5, 3.6.3.1, 3.6.3.10, 3.6.3.14, 3.6.3.8, 3.6.3.9, 3.6.4.3, 3.6.4.4, 3.6.4.6, 3.6.4.12, 3.6.4.13
   ADP + Pi => ATP + H2O  (system)
   Genes: CFTR or RECQL or DDX11 or ATP2C1 or ATP1A2 or SPAST or ATP6V0A1 or SKIV2L2 or ATP6V1H or ENTPD2 or ATP9A or ATP11B or ATP2B4 or ATP2C2 or DDX20 or DDX3Y or DHX8 or ATP2B3 or ATP11A or ATP1B3 or ATP2B1 or ATP6AP1 or MCM2 or MOV10L1 or NSF or ATP2A3 or ATP12A or MCM6 or DDX1 or DDX43 or ATP8B1 or ATRX or DDX18 or DDX24 or ATP5D or DDX17 or MCM5 or ATP6V1D or CHD8 or KIF3B or DHX35 or ATP1B4 or ATP11C or KATNAL1 or ATP8B4 or MCM4 or ERCC2 or ATP1A3 or DDX49 or ATP4A or ATP6V0A4 or DDX50 or RECQL5 or DDX5 or DHX15 or DDX6 or TCIRG1 or ATP5B or DDX55 or CHD4 or MCM9 or MCM3 or ATP6V0E1 or ATP6V1A or IFIH1 or ATP6V1B1 or CHD5 or ATP5F1 or ATP6V0B or ATP10B or DDX39A or ATPAF1 or ATP5E or CHD6 or DDX27 or ATP8A1 or ATP5S or DDX31 or MCM8 or HELB or ATP6V1F or INO80 or ATP1B2 or ATP8B3 or DDX54 or ATP6V1E1 or DHX30 or ATP1A4 or ATP8A2 or FBXO18 or ATP5G2 or DHX9 or DDX56 or BRIP1 or ATP6V1G1 or ENTPD1 or DNA2 or SMARCAL1 or PIF1 or DHX38 or ENSG00000141141 or EIF4A3 or ATP1B1 or ATP8B2 or ATP6V1C2 or SNRNP200 or DQX1 or ATP10D or DDX46 or ATP6V1B2 or ATP6V0D2 or DHX37 or ATP6V1G3 or ATP5A1 or DDX4 or CHD1 or ATP5G3 or ATP5J or ATP6V1C1 or ATAD2 or EIF4A2 or ATP2B2 or ATP5G1 or ATP6V0D1 or RECQL4 or HFM1 or SMARCAD1 or ERCC3 or DHX57 or ATP1A1 or RAD54L2 or WRN or ATP5C1 or DDX21 or ATP9B or MCM7 or NAV2 or KATNAL2 or ATP5L or ATP5H or ENTPD3 or ATP5I or CHD3 or ATP6V0E2 or CANT1 or CHD7 or ATPAF2 or CHD2 or DDX23 or ATP2A2 or DHX36 or CHD9 or DDX10 or RUVBL2 or DDX41 or DDX51 or ATP6V0A2 or ATP6V0C or ATP4B or KATNA1 or DYNC2H1 or GTF2F2 or ENTPD8 or ATP2A1 or BLM or DDX42 or DDX39B or MT-ATP6 or DHX16 or ATP10A or ATP6V1G2 or DDX47 or DDX3X or ENSG00000229604 or ATP6V1G2 or ATP5J2 or ATP5O or ATP5L2 or ATP6V1E2 or RTEL1

4. HMR_6921, EC 1.6.5.3
   H+ + NADH + ubiquinone => NAD+ + ubiquinol  (system)
   Genes: NDUFAB1 or NDUFS1 or NDUFB4 or NDUFB2 or NDUFB7 or EARS2 or NDUFC1 or NDUFS8 or IK or NDUFS7 or NDUFB3 or NDUFA8 or NDUFA1 or NDUFA5 or NDUFA10 or NDUFA2 or NDUFB5 or NDUFA9 or NDUFB10 or NDUFS6 or NDUFB11 or NDUFB9 or NDUFC2 or NDUFS2 or NDUFV3 or NDUFS4 or NDUFB6 or NDUFB8 or AC010323.1 or NDUFV1 or NDUFS5 or NDUFA3 or NDUFA11 or NDUFV2 or NDUFB1 or NDUFA12 or NDUFA6 or NDUFA4L2 or NDUFA13 or NDUFA4 or MT-ND6 or MT-ND2 or MT-ND5 or MT-ND3 or MT-ND4 or MT-ND1 or MT-ND4L or NDUFS3

5. HMR_6914, EC 1.9.3.1
   4 ferrocytochrome C + 4 H+ + O2 => 4 ferricytochrome C + 2 H2O  (system)
   Genes: COX15 or COX6A1 or COX7A2 or COX7A2L or COX6B1 or COX7C or COX4I2 or COX4I1 or COX7B or COX5B or COX17 or COX6A2 or COX6B2 or COX7A1 or COX6C or COX7B2 or COX8A or COX5A or COX8C or MT-CO2 or MT-CO1 or MT-CO3 or ENSG00000235957 or ENSG00000242836 or ENSG00000250630

6. HMR_6918, EC 1.10.2.2
   2 ferricytochrome C + ubiquinol => 2 ferrocytochrome C + 2 H+ + ubiquinone  (system)
   Genes: UQCRC1 or UQCR11 or UQCRC2 or UQCRB or UQCRQ or UQCRFS1 or UQCRH or CYC1 or UQCR10 or MT-CYB

Genes: LHPP, PPA2, PRUNE1, PPA1, ETFB, ETFA, SDHC, ETFDH, COX15, COX6A1, COX7A2, COX7A2L, COX6B1, COX7C, COX4I2, COX4I1, COX7B, COX5B, COX17, COX6A2, COX6B2, COX7A1, COX6C, COX7B2, COX8A, COX5A, COX8C, MT-CO2, MT-CO1, MT-CO3, ENSG00000235957, ENSG00000242836, ENSG00000250630, CFTR, RECQL, DDX11, ATP2C1, ATP1A2, SPAST, ATP6V0A1, SKIV2L2, ATP6V1H, ENTPD2, ATP9A, ATP11B, ATP2B4, ATP2C2, DDX20, DDX3Y, DHX8, ATP2B3, ATP11A, ATP1B3, ATP2B1, ATP6AP1, MCM2, MOV10L1, NSF, ATP2A3, ATP12A, MCM6, DDX1, DDX43, ATP8B1, ATRX, DDX18, DDX24, ATP5D, DDX17, MCM5, ATP6V1D, CHD8, KIF3B, DHX35, ATP1B4, ATP11C, KATNAL1, ATP8B4, MCM4, ERCC2, ATP1A3, DDX49, ATP4A, ATP6V0A4, DDX50, RECQL5, DDX5, DHX15, DDX6, TCIRG1, ATP5B, DDX55, CHD4, MCM9, MCM3, ATP6V0E1, ATP6V1A, IFIH1, ATP6V1B1, CHD5, ATP5F1, ATP6V0B, ATP10B, DDX39A, ATPAF1, ATP5E, CHD6, DDX27, ATP8A1, ATP5S, DDX31, MCM8, HELB, ATP6V1F, INO80, ATP1B2, ATP8B3, DDX54, ATP6V1E1, DHX30, ATP1A4, ATP8A2, FBXO18, ATP5G2, DHX9, DDX56, BRIP1, ATP6V1G1, ENTPD1, DNA2, SMARCAL1, PIF1, DHX38, ENSG00000141141, EIF4A3, ATP1B1, ATP8B2, ATP6V1C2, SNRNP200, DQX1, ATP10D, DDX46, ATP6V1B2, ATP6V0D2, DHX37, ATP6V1G3, ATP5A1, DDX4, CHD1, ATP5G3, ATP5J, ATP6V1C1, ATAD2, EIF4A2, ATP2B2, ATP5G1, ATP6V0D1, RECQL4, HFM1, SMARCAD1, ERCC3, DHX57, ATP1A1, RAD54L2, WRN, ATP5C1, DDX21, ATP9B, MCM7, NAV2, KATNAL2, ATP5L, ATP5H, ENTPD3, ATP5I, CHD3, ATP6V0E2, CANT1, CHD7, ATPAF2, CHD2, DDX23, ATP2A2, DHX36, CHD9, DDX10, RUVBL2, DDX41, DDX51, ATP6V0A2, ATP6V0C, ATP4B, KATNA1, DYNC2H1, GTF2F2, ENTPD8, ATP2A1, BLM, DDX42, DDX39B, MT-ATP6, DHX16, ATP10A, ATP6V1G2, DDX47, DDX3X, ENSG00000229604, ATP5J2, ATP5O, ATP5L2, ATP6V1E2, RTEL1, UQCRC1, UQCR11, UQCRC2, UQCRB, UQCRQ, UQCRFS1, UQCRH, CYC1, UQCR10, MT-CYB, NDUFAB1, NDUFS1, NDUFB4, NDUFB2, NDUFB7, EARS2, NDUFC1, NDUFS8, IK, NDUFS7, NDUFB3, NDUFA8, NDUFA1, NDUFA5, NDUFA10, NDUFA2, NDUFB5, NDUFA9, NDUFB10, NDUFS6, NDUFB11, NDUFB9, NDUFC2, NDUFS2, NDUFV3, NDUFS4, NDUFB6, NDUFB8, AC010323.1, NDUFV1, NDUFS5, NDUFA3, NDUFA11, NDUFV2, NDUFB1, NDUFA12, NDUFA6, NDUFA4L2, NDUFA13, NDUFA4, MT-ND6, MT-ND2, MT-ND5, MT-ND3, MT-ND4, MT-ND1, MT-ND4L, NDUFS3